2775506928_genes (wtscott31/megasphaera-mjr8396c-gem): staphylopine biosynthesis
Organism: Megasphaera sp. MJR8396C
5 reactions and 3 genes.

- L-Glutamine ⇌ D-Glutamine in the cytosol. glutamine racemase (EC 5.1.1.10, 5.1.1.1), encoded by 2776383064 or 2776383345 or 2776383406. KEGG R00579; MetaNetX MNXR106589.
- L-Serine ⇌ D-Serine in the cytosol. serine racemase (EC 5.1.1.10, 5.1.1.1), encoded by 2776383064 or 2776383345 or 2776383406. KEGG R00589; MetaNetX MNXR104348.
- Ornithine ⇌ D-Ornithine in the cytosol. ornithine racemase (EC 5.1.1.10, 5.1.1.1), encoded by 2776383064 or 2776383345 or 2776383406. KEGG R00672; MetaNetX MNXR106636.
- L-Cysteine ⇌ D-Cysteine in the cytosol. 2-Amino-3-mercaptopropionic acid racemase (EC 5.1.1.10, 5.1.1.1), encoded by 2776383064 or 2776383345 or 2776383406. KEGG R00903; MetaNetX MNXR106740.
- L-Amino acid ⇌ D-Amino acid in the cytosol. amino-acid racemase (EC 5.1.1.10, 5.1.1.1), encoded by 2776383064 or 2776383345 or 2776383406. KEGG R01265; MetaNetX MNXR106895.

Genes: 2776383064, 2776383345, 2776383406